bsubtilis-GEM (hollowjellyfish0405/GEM-Analysis-gapseq-AlphaGEM-Zebrafish): Glycine, serine and threonine metabolism
Organism: an organism or community that the file does not name
3 reactions and 8 genes.
The model file names no subsystems; reactions are grouped by the subsystem or pathway that their identifiers have in BiGG, VMH, KEGG or MetaCyc, so a group may be only a fragment of its pathway.

reaction | equation | compartment | EC | gene rule | PMID
BETALDHx: betaine-aldehyde dehydrogenase | H2O + Betaine aldehyde + NAD+ => Glycine betaine + 2 H+ + NADH | cytoplasm | 1.2.1.8 | P94391 or P94358 or P42412 or O06478 or P71016 or P39634 | -
rhea_12641_c: 3-phospho-D-glycerate:NAD+ 2-oxidoreductase | NAD+ + 3-Phospho-D-glycerate => 3-Phosphohydroxypyruvate + H+ + NADH | cytoplasm | 1.1.1.95 | O34815 | -
rhea_19125_c: L-serine:glyoxylate aminotransferase | L-Serine + Glyoxylate => Hydroxypyruvate + Glycine | cytoplasm | 2.6.1.45 | O32148 | -